Glycerolipid and Glycerophospholipid Metabolism (Bacteria) in an organism or community that the file does not name
Subsystem of 2016_01_18_meoh_models (marichards/methanococcus), a genome-scale metabolic model of an organism or community that the file does not name. It holds 30 reactions and 5 genes.

reaction | equation | compartment | EC | gene rule | PMID
rxn10225[c0]: isohexadecanoyl-phosphatidate cytidylyltransferase | 1,2-diisohexadecanoyl-sn-glycerol 3-phosphate + CTP ⇌ CDP-1,2-diisohexadecanoylglycerol + PPi | cytosol | 2.7.7.41 | mmp1698 | -
rxn10231[c0]: isohexadecanoyl-CDPdiacylglycerol-serine O-phosphatidyltransferase | L-Serine + CDP-1,2-diisohexadecanoylglycerol → H+ + CMP + Diisohexadecanoylphosphatidylserine | cytosol | 2.7.8.8 | mmp1171 | -
rxn08311[c0]: CDP-diacylglycerol synthetase (n-C18:0) | CTP + 1,2-dioctadecanoyl-sn-glycerol 3-phosphate ⇌ PPi + CDP-1,2-dioctadecanoylglycerol | cytosol | 2.7.7.41 | mmp1698 | -
rxn09210[c0]: Phosphatidylserine syntase (n-C18:0) | L-Serine + CDP-1,2-dioctadecanoylglycerol → H+ + CMP + phosphatidylserine dioctadecanoyl | cytosol | 2.7.8.8 | mmp1171 | -
rxn10221[c0]: anteisoheptadecanoyl-phosphatidate cytidylyltransferase | CTP + 1,2-dianteisoheptadecanoyl-sn-glycerol 3-phosphate ⇌ PPi + CDP-1,2-dianteisoheptadecanoylglycerol | cytosol | 2.7.7.41 | mmp1698 | -
rxn10227[c0]: anteisoheptadecanoyl-CDPdiacylglycerol-serine O-phosphatidyltransferase | L-Serine + CDP-1,2-dianteisoheptadecanoylglycerol → H+ + CMP + Dianteisoheptadecanoylphosphatidylserine | cytosol | 2.7.8.8 | mmp1171 | -
rxn08308[c0]: CDP-diacylglycerol synthetase (n-C14:1) | CTP + 1,2-ditetradec-7-enoyl-sn-glycerol 3-phosphate ⇌ PPi + CDP-1,2-ditetradec-7-enoylglycerol | cytosol | 2.7.7.41 | mmp1698 | -
rxn09207[c0]: Phosphatidylserine syntase (n-C14:1) | L-Serine + CDP-1,2-ditetradec-7-enoylglycerol → H+ + CMP + phosphatidylserine ditetradec-7-enoyl | cytosol | 2.7.8.8 | mmp1171 | -
rxn08309[c0]: CDP-diacylglycerol synthetase (n-C16:0) | CTP + 1,2-dihexadecanoyl-sn-glycerol 3-phosphate ⇌ PPi + CDP-1,2-dihexadecanoylglycerol | cytosol | 2.7.7.41 | mmp1698 | -
rxn09208[c0]: Phosphatidylserine syntase (n-C16:0) | L-Serine + CDP-1,2-dihexadecanoylglycerol → H+ + CMP + phosphatidylserine dihexadecanoyl | cytosol | 2.7.8.8 | mmp1171 | -
rxn08312[c0]: CDP-diacylglycerol synthetase (n-C18:1) | CTP + 1,2-dioctadec-11-enoyl-sn-glycerol 3-phosphate ⇌ PPi + CDP-1,2-dioctadec-11-enoylglycerol | cytosol | 2.7.7.41 | mmp1698 | -
rxn09211[c0]: Phosphatidylserine syntase (n-C18:1) | L-Serine + CDP-1,2-dioctadec-11-enoylglycerol → H+ + CMP + phosphatidylserine dioctadec-11-enoyl | cytosol | 2.7.8.8 | mmp1171 | -
rxn00763[c0]: Glycerol:NAD+ oxidoreductase | NAD + Glycerol ⇌ H+ + NADH + D-Glyceraldehyde | cytosol | 1.1.1.1, 1.1.1.2, 1.1.1.21, 1.1.1.72 | mmp0802 | -
rxn10222[c0]: isotetradecanoyl-phosphatidate cytidylyltransferase | CTP + 1,2-diisotetradecanoyl-sn-glycerol 3-phosphate ⇌ PPi + CDP-1,2-diisotetradecanoylglycerol | cytosol | 2.7.7.41 | mmp1698 | -
rxn10228[c0]: isotetradecanoyl-CDPdiacylglycerol-serine O-phosphatidyltransferase | L-Serine + CDP-1,2-diisotetradecanoylglycerol → H+ + CMP + Diisotetradecanoylphosphatidylserine | cytosol | 2.7.8.8 | mmp1171 | -
rxn08307[c0]: CDP-diacylglycerol synthetase (n-C14:0) | CTP + 1,2-ditetradecanoyl-sn-glycerol 3-phosphate ⇌ PPi + CDP-1,2-ditetradecanoylglycerol | cytosol | 2.7.7.41 | mmp1698 | -
rxn09206[c0]: Phosphatidylserine syntase (n-C14:0) | L-Serine + CDP-1,2-ditetradecanoylglycerol → H+ + CMP + phosphatidylserine ditetradecanoyl | cytosol | 2.7.8.8 | mmp1171 | -
rxn10223[c0]: isopentadecanoyl-phosphatidate cytidylyltransferase | CTP + 1,2-diisopentadecanoyl-sn-glycerol 3-phosphate ⇌ PPi + CDP-1,2-diisopentadecanoylglycerol | cytosol | 2.7.7.41 | mmp1698 | -
rxn10229[c0]: isopentadecanoyl-CDPdiacylglycerol-serine O-phosphatidyltransferase | L-Serine + CDP-1,2-diisopentadecanoylglycerol → H+ + CMP + Diisopentadecanoylphosphatidylserine | cytosol | 2.7.8.8 | mmp1171 | -
rxn00543[c0]: Ethanol:NAD+ oxidoreductase | NAD + Ethanol ⇌ H+ + NADH + Acetaldehyde | cytosol | 1.1.1.1, 1.1.1.71 | mmp0802 | -
rxn08306[c0]: CDP-diacylglycerol synthetase (n-C12:0) | CTP + 1,2-didodecanoyl-sn-glycerol 3-phosphate ⇌ PPi + CDP-1,2-didodecanoylglycerol | cytosol | 2.7.7.41 | mmp1698 | -
rxn09205[c0]: Phosphatidylserine syntase (n-C12:0) | L-Serine + CDP-1,2-didodecanoylglycerol → H+ + CMP + phosphatidylserine didodecanoyl | cytosol | 2.7.8.8 | mmp1171 | -
rxn10224[c0]: anteisopentadecanoyl-phosphatidate cytidylyltransferase | CTP + 1,2-dianteisopentadecanoyl-sn-glycerol 3-phosphate ⇌ CDP-1,2-dianteisopentadecanoylglycerol + PPi | cytosol | 2.7.7.41 | mmp1698 | -
rxn10230[c0]: anteisopentadecanoyl-CDPdiacylglycerol-serine O-phosphatidyltransferase | L-Serine + CDP-1,2-dianteisopentadecanoylglycerol → H+ + Dianteisopentadecanoylphosphatidylserine + CMP | cytosol | 2.7.8.8 | mmp1171 | -
rxn08310[c0]: CDP-diacylglycerol synthetase (n-C16:1) | CTP + 1,2-dihexadec-9-enoyl-sn-glycerol 3-phosphate ⇌ PPi + CDP-1,2-dihexadec-9-enoylglycerol | cytosol | 2.7.7.41 | mmp1698 | -
rxn09209[c0]: Phosphatidylserine syntase (n-C16:1) | L-Serine + CDP-1,2-dihexadec-9-enoylglycerol → H+ + CMP + phosphatidylserine dihexadec-9-enoyl | cytosol | 2.7.8.8 | mmp1171 | -
rxn00747[c0]: D-Glyceraldehyde-3-phosphate ketol-isomerase | Glyceraldehyde3-phosphate ⇌ Glycerone-phosphate | cytosol | 5.3.1.1 | mmp0687 | -
rxn10220[c0]: isoheptadecanoyl-phosphatidate cytidylyltransferase | CTP + 1,2-diisoheptadecanoyl-sn-glycerol 3-phosphate ⇌ PPi + CDP-1,2-diisoheptadecanoylglycerol | cytosol | 2.7.7.41 | mmp1698 | -
rxn10226[c0]: isoheptadecanoyl-CDPdiacylglycerol-serine O-phosphatidyltransferase | L-Serine + CDP-1,2-diisoheptadecanoylglycerol → H+ + CMP + Diisoheptadecanoylphosphatidylserine | cytosol | 2.7.8.8 | mmp1171 | -
rxn05735[c0]: aldehyde dehydrogenase (aminoacetaldehyde, NAD) | H2O + NAD + Aminoacetaldehyde → 2 H+ + NADH + Glycine | cytosol | - | mmp1487 | -